Empty model structure (CompBtBs/COBRAxy): ['Putrescine exchange']
Organism: an organism or community that the file does not name
1 reaction.

Boundary reactions, extracellular, both ways: putrescinex.